One subsystem of m9-EX_glc__D_e10.0-deletion_CraContext_Model (extrevaro/e-merlin), a genome-scale metabolic model of Escherichia coli str. K-12 substr. MG1655: 9 reactions and 9 genes.
The model file names no subsystems; reactions are grouped by the subsystem or pathway that their identifiers have in BiGG, VMH, KEGG or MetaCyc, so a group may be only a fragment of its pathway.

1. Aspartyl-tRNA synthetase, EC 6.1.1.12, 6.1.1.23
   L-Aspartate + ATP C10H12N5O13P3 + TRNA(Asp) → AMP C10H12N5O7P + L-Aspartyl-tRNA(Asp) + Diphosphate  (cytosol)
   Genes: aspS [b1866]

2. Histidyl-tRNA synthetase, EC 6.1.1.21
   ATP C10H12N5O13P3 + L-Histidine + TRNA(His) → AMP C10H12N5O7P + L-Histidyl-tRNA(His) + Diphosphate  (cytosol)
   Genes: hisS [b2514]

3. Isoleucyl-tRNA synthetase, EC 6.1.1.5
   ATP C10H12N5O13P3 + L-Isoleucine + TRNA(Ile) → AMP C10H12N5O7P + L-Isoleucyl-tRNA(Ile) + Diphosphate  (cytosol)
   Genes: ileS [b0026]

4. Leucyl-tRNA synthetase, EC 6.1.1.4
   ATP C10H12N5O13P3 + L-Leucine + TRNA(Leu) → AMP C10H12N5O7P + L-Leucyl-tRNA(Leu) + Diphosphate  (cytosol)
   Genes: leuS [b0642]

5. Prolyl-tRNA synthetase, EC 6.1.1.15
   ATP C10H12N5O13P3 + L-Proline + TRNA(Pro) → AMP C10H12N5O7P + Diphosphate + L-Prolyl-tRNA(Pro)  (cytosol)
   Genes: proS [b0194]

6. Selenocysteine synthase, EC 2.9.1.1
   Selenophosphate + L-Seryl-tRNA(Sec) → H+ + Phosphate + L-Selenocysteinyl-tRNA(Sec)  (cytosol)
   Genes: selA [b3591]

7. Tryptophanyl-tRNA synthetase, EC 6.1.1.2
   ATP C10H12N5O13P3 + TRNA(Trp) + L-Tryptophan → AMP C10H12N5O7P + Diphosphate + L-Tryptophanyl-tRNA(Trp)  (cytosol)
   Genes: trpS [b3384]

8. Tyrosyl-tRNA synthetase, EC 6.1.1.1
   ATP C10H12N5O13P3 + TRNA(Tyr) + L-Tyrosine → AMP C10H12N5O7P + Diphosphate + L-Tyrosyl-tRNA(Tyr)  (cytosol)
   Genes: tyrS [b1637]

9. Valyl-tRNA synthetase, EC 6.1.1.9
   ATP C10H12N5O13P3 + TRNA(Val) + L-Valine → AMP C10H12N5O7P + Diphosphate + L-Valyl-tRNA(Val)  (cytosol)
   Genes: valS [b4258]

Subsystem: tRNA charging